6-hydroxymethyl-dihydropterin diphosphate biosynthesis IV (Plasmodium) in an organism or community that the file does not name
Subsystem of BH (cumbof/muODE), a genome-scale metabolic model of an organism or community that the file does not name. It holds 7 reactions and 2 genes.

- H2O + GTP => 2 H+ + Formate + 7,8-Dihydroneopterin 3'-triphosphate in the cytosol. GTP 7,8-8,9-dihydrolase (EC 3.5.4.16), encoded by CP136423_1_2358.
- H2O + Formamidopyrimidine nucleoside triphosphate <=> H+ + Formate + 2,5-Diaminopyrimidine nucleoside triphosphate in the cytosol. formamidopyrimidine nucleoside triphosphate amidohydrolase (EC 3.5.4.16), encoded by CP136423_1_2358.
- 2,5-Diaminopyrimidine nucleoside triphosphate <=> 2,5-Diamino-6-(5'-triphosphoryl-3',4'-trihydroxy-2'-oxopentyl)- amino-4-oxopyrimidine in the cytosol. 2,5-Diaminopyrimidine nucleoside triphosphate mutase (EC 3.5.4.16), encoded by CP136423_1_2358.
- 2,5-Diamino-6-(5'-triphosphoryl-3',4'-trihydroxy-2'-oxopentyl)- amino-4-oxopyrimidine => H2O + 7,8-Dihydroneopterin 3'-triphosphate in the cytosol. 2-Amino-4-hydroxy-6-(erythro-1,2,3-trihydroxypropyl) dihydropteridine triphosphate hydrolase (EC 3.5.4.16), encoded by CP136423_1_2358.
- H2O + GTP => H+ + Formamidopyrimidine nucleoside triphosphate in the cytosol. GTP 8,9-hydrolase (EC 3.5.4.16), encoded by CP136423_1_2358.
- ATP + 6-hydroxymethyl dihydropterin => H+ + AMP + 2-Amino-4-hydroxy-6-hydroxymethyl-7-8-dihydropteridinediphosphate in the cytosol. ATP:2-amino-4-hydroxy-6-hydroxymethyl-7,8-dihydropteridine 6'-pyrophosphotransferase (EC 2.7.6.3), encoded by CP136423_1_2355.
- ATP + 2-amino-6-[1-hydroxyethyl]-7-methyl-7,8-dihydropterin => 2 H+ + AMP + [1-(2-amino-7-methyl-4-oxo-7,8-dihydro-3H-pteridin-6-yl)]ethyl diphosphate in the cytosol. 2-amino-4-hydroxy-6-hydroxymethyldihydropteridine diphosphokinase (EC 2.7.6.3), encoded by CP136423_1_2355.

Genes: CP136423_1_2358, CP136423_1_2355